MegaModel for ASV00044;seqs=695095;samples=947 from 1 members (ModelSEED/MicrobiomeNotebooks): NAD Metabolism
Organism: Ruminococcus sp. 5_1_39BFAA
5 reactions and 5 genes.
The model file names no subsystems; reactions are grouped by the subsystem or pathway that their identifiers have in BiGG, VMH, KEGG or MetaCyc, so a group may be only a fragment of its pathway.

- FMN + L-aspartate -> Reduced FMN + H+ + Iminoaspartate in the cytosol. L-aspartate oxidase (EC 1.4.3.16), encoded by 457412.4.peg.2098 or 457412.4.peg.240.
- ATP + Deamino-NAD+ + L-glutamine + H2O -> AMP + L-glutamate + H+ + NAD+ + Diphosphate in the cytosol. NAD Synthase (Glutamine-Hydrolysing) (EC 6.3.5.1), encoded by 457412.4.peg.2418.
- H2O + Nicotinate D-ribonucleotide -> Nicotinate D-ribonucleoside + phosphate in the cytosol. Nicotinate D-Ribonucleotide Phosphohydrolase (EC 3.1.3.-, 3.1.3.5), encoded by 457412.4.peg.2874.
- alpha-D-Ribose 1-phosphate + H+ + Nicotinate <-> Nicotinate D-ribonucleoside + phosphate in the cytosol. nucleotide phosphatase (EC 2.4.2.1), encoded by 457412.4.peg.2140.
- phosphate + N-Ribosylnicotinamide <-> H+ + Nicotinamide + alpha-D-Ribose 1-phosphate in the cytosol. Purine-Nucleoside Phosphorylase (EC 2.4.2.-, 2.4.2.1), encoded by 457412.4.peg.2140.

Genes: 457412.4.peg.2098, 457412.4.peg.240, 457412.4.peg.2418, 457412.4.peg.2140, 457412.4.peg.2874